Cardiolipin Biosynthesis CL(22:5(7Z,10Z,13Z,16Z,19Z)/18:0/18:0/20:5(5Z,8Z,11Z,14Z,17Z)) (SMP0319439)

Organism: Mus musculus
Category: Metabolite Pathway / Metabolic

Description
Cardiolipin (CL) is an important component of the inner mitochondrial membrane where it constitutes about 20% of the total lipid composition. It is essential for the optimal function of numerous enzymes that are involved in mitochondrial energy metabolism (Wikipedia). Cardiolipin biosynthesis occurs mainly in the mitochondria, but there also exists an alternative synthesis route for CDP-diacylglycerol that takes place in the endoplasmic reticulum. This second route may supplement this pathway. All membrane-localized enzymes are coloured dark green in the image. First, dihydroxyacetone phosphate (or glycerone phosphate) from glycolysis is used by the cytosolic enzyme glycerol-3-phosphate dehydrogenase [NAD(+)] to synthesize sn-glycerol 3-phosphate. Second, the mitochondrial outer membrane enzyme glycerol-3-phosphate acyltransferase esterifies an acyl-group to the sn-1 position of sn-glycerol 3-phosphate to form 1-acyl-sn-glycerol 3-phosphate (lysophosphatidic acid or LPA). Third, the enzyme 1-acyl-sn-glycerol-3-phosphate acyltransferase converts LPA into phosphatidic acid (PA or 1,2-diacyl-sn-glycerol 3-phosphate) by esterifying an acyl-group to the sn-2 position of the glycerol backbone. PA is then transferred to the inner mitochondrial membrane to continue cardiolipin synthesis. Fourth, magnesium-dependent phosphatidate cytidylyltransferase catalyzes the conversion of PA into CDP-diacylglycerol. Fifth, CDP-diacylglycerol--glycerol-3-phosphate 3-phosphatidyltransferase synthesizes phosphatidylglycerophosphate (PGP). Sixth, phosphatidylglycerophosphatase and protein-tyrosine phosphatase dephosphorylates PGP to form phosphatidylglycerol (PG). Last, cardiolipin synthase catalyzes the synthesis of cardiolipin by transferring a phosphatidyl group from a second CDP-diacylglycerol to PG. It requires a divalent metal cation cofactor.

Proteins
Glycerol-3-phosphate dehydrogenase [NAD(+)], cytoplasmic (Gpd1, P13707); Glycerol-3-phosphate dehydrogenase [NAD(+)], cytoplasmic (Gpd1, Q5DTS5); 1-Acyl-sn-glycerol-3-phosphate acyltransferase epsilon (Agpat5, Q9D1E8); 1-acyl-sn-glycerol-3-phosphate acyltransferase epsilon (Agpat5, Q8CGN6); Phosphatidate cytidylyltransferase 2 (Cds2, Q99L43); Phosphatidate cytidylyltransferase 2 (Cds2, Q6NSU1); CDP-diacylglycerol--glycerol-3-phosphate 3-phosphatidyltransferase, mitochondrial (Pgs1, Q8BHF7); CDP-diacylglycerol--glycerol-3-phosphate 3-phosphatidyltransferase, mitochondrial (Pgs1, Q8R4R7); Phosphatidylglycerophosphatase and protein-tyrosine phosphatase 1 (Ptpmt1, Q66GT5); Phosphatidylglycerophosphatase and protein-tyrosine phosphatase 1 (Ptpmt1, Q9D622); Glycerol-3-phosphate acyltransferase; Cardiolipin synthase

Genes in the diagram
Gpam, Crls1

Metabolites
CDP-DG(18:0/20:5(5Z,8Z,11Z,14Z,17Z)); CDP-DG(22:5(7Z,10Z,13Z,16Z,19Z)/18:0); Clupanodonoyl-CoA; Coenzyme A; Cytidine monophosphate; Cytidine triphosphate; Dihydroxyacetone phosphate; Glycerol 3-phosphate; Hydrogen Ion; LysoPA(22:5(7Z,10Z,13Z,16Z,19Z)/0:0); NAD; NADH; PA(22:5(7Z,10Z,13Z,16Z,19Z)/18:0); PG(16:0/16:0); PGP(22:5(7Z,10Z,13Z,16Z,19Z)/18:0); Phosphate; Pyrophosphate; Stearoyl-CoA; Water

Reactions among these elements
1. Dihydroxyacetone phosphate + NADH => Glycerol 3-phosphate + NAD; catalyst: Glycerol-3-phosphate dehydrogenase [NAD(+)], cytoplasmic (Gpd1)
2. Clupanodonoyl-CoA + Glycerol 3-phosphate => Coenzyme A + LysoPA(22:5(7Z,10Z,13Z,16Z,19Z)/0:0); catalyst: Glycerol-3-phosphate acyltransferase (Gpam)
3. LysoPA(22:5(7Z,10Z,13Z,16Z,19Z)/0:0) + Stearoyl-CoA => PA(22:5(7Z,10Z,13Z,16Z,19Z)/18:0) + Coenzyme A; catalyst: 1-Acyl-sn-glycerol-3-phosphate acyltransferase epsilon (Agpat5)
4. Cytidine triphosphate + PA(22:5(7Z,10Z,13Z,16Z,19Z)/18:0) => Pyrophosphate + CDP-DG(22:5(7Z,10Z,13Z,16Z,19Z)/18:0); catalyst: Phosphatidate cytidylyltransferase 2 (Cds2)
5. CDP-DG(22:5(7Z,10Z,13Z,16Z,19Z)/18:0) + Glycerol 3-phosphate => PGP(22:5(7Z,10Z,13Z,16Z,19Z)/18:0) + Cytidine monophosphate; catalyst: CDP-diacylglycerol--glycerol-3-phosphate 3-phosphatidyltransferase, mitochondrial (Pgs1)

References
PMID 3027100, PMID 3755721, PMID 3015943, PMID 1721057, PMID 16682971, PMID 16141072